# Benzoate degradation - Ruegeria sp. TM1040
KEGG pathway sit00362
Organism: Ruegeria sp. TM1040 (Prokaryotes > Bacteria > Alphaproteobacteria > Ruegeria)
The steps and any description are KEGG's general ones. This genome's genes are matched to them by orthology.
Class: Metabolism > Xenobiotics biodegradation and metabolism

Reactions
- 2-Oxo-2,3-dihydrofuran-5-acetate => 3-Oxoadipate. 2-Oxo-2,3-dihydrofuran-5-acetate + H2O <=> 3-Oxoadipate (R02991, EC 3.1.1.24). Catalysed by 3-oxoadipate enol-lactonase: TM1040_0560, TM1040_3567.
- Cyclohexane-1-carboxylate => trans-4-Hydroxycyclohexanecarboxylate. Cyclohexane-1-carboxylate + 2 Reduced ferredoxin + Oxygen + 2 H+ <=> trans-4-Hydroxycyclohexanecarboxylate + 2 Oxidized ferredoxin + H2O (R13327, EC 1.14.15.40). Catalysed by 3-phenylpropionate/trans-cinnamate dioxygenase ferredoxin reductase component: TM1040_2471; ferredoxin, 2Fe-2S: TM1040_1949.
- 2-Hydroxymuconate <=> gamma-Oxalocrotonate (R03966, EC 5.3.2.6). Catalysed by 4-oxalocrotonate tautomerase: TM1040_3281.
- 3-Oxoadipyl-CoA => Succinyl-CoA + Acetyl-CoA. Succinyl-CoA + Acetyl-CoA <=> CoA + 3-Oxoadipyl-CoA (R00829, EC 2.3.1.16). Catalysed by acetyl-CoA acyltransferase: TM1040_0361.
- 3-Oxoadipate => Succinyl-CoA. 3-Oxoadipate + Acetyl-CoA <=> Acetoacetate + Succinyl-CoA (R13360, EC 2.3.1.318). Catalysed by 3-oxoadipate:acetyl-CoA acetyltransferase: TM1040_0556.
- 3,4-Dihydroxybenzoate => 3-Carboxy-cis,cis-muconate. 3,4-Dihydroxybenzoate + Oxygen <=> 3-Carboxy-cis,cis-muconate (R01631, EC 1.13.11.3). Catalysed by protocatechuate 3,4-dioxygenase, alpha subunit: TM1040_0557; protocatechuate 3,4-dioxygenase, beta subunit: TM1040_0558.
- 3-Carboxy-cis,cis-muconate => 2-Carboxy-2,5-dihydro-5-oxofuran-2-acetate. 2-Carboxy-2,5-dihydro-5-oxofuran-2-acetate <=> 3-Carboxy-cis,cis-muconate (R03307, EC 5.5.1.2). Catalysed by 3-carboxy-cis,cis-muconate cycloisomerase: TM1040_0555.
- 2-Carboxy-2,5-dihydro-5-oxofuran-2-acetate <=> 2-Oxo-2,3-dihydrofuran-5-acetate. 2-Carboxy-2,5-dihydro-5-oxofuran-2-acetate <=> 2-Oxo-2,3-dihydrofuran-5-acetate + CO2 (R03470, EC 4.1.1.44). Catalysed by 4-carboxymuconolactone decarboxylase: pcaC (TM1040_0559), TM1040_0755.
- 4-Hydroxybenzoate <=> 3,4-Dihydroxybenzoate. 4-Hydroxybenzoate + Oxygen + NADPH + H+ <=> 3,4-Dihydroxybenzoate + NADP+ + H2O (R01298, EC 1.14.13.2). Catalysed by p-hydroxybenzoate 3-monooxygenase: TM1040_0561.
- 4-Hydroxybenzoyl-CoA => 4-Hydroxybenzoate. 4-Hydroxybenzoyl-CoA + H2O <=> 4-Hydroxybenzoate + CoA (R01301, EC 3.1.2.23). Catalysed by 4-hydroxybenzoyl-CoA thioesterase: TM1040_2232.
- 3-Hydroxypimeloyl-CoA => 3-Oxopimeloyl-CoA. 3-Hydroxypimeloyl-CoA + NAD+ <=> 3-Oxopimeloyl-CoA + NADH + H+ (R05305, EC 1.1.1.35). Catalysed by 3-hydroxyacyl-CoA dehydrogenase / enoyl-CoA hydratase / 3-hydroxybutyryl-CoA epimerase: TM1040_1562; 3-hydroxyacyl-CoA dehydrogenase: TM1040_0360.
- 3-Oxopimeloyl-CoA => Glutaryl-CoA. 3-Oxopimeloyl-CoA + CoA <=> Glutaryl-CoA + Acetyl-CoA (R05586, EC 2.3.1.16). Catalysed by acetyl-CoA acyltransferase: TM1040_0361.
- Glutaryl-CoA => Crotonoyl-CoA. Glutaryl-CoA + Electron-transferring flavoprotein <=> Crotonoyl-CoA + Reduced electron-transferring flavoprotein + CO2 (R02488, EC 1.3.8.6). Catalysed by glutaryl-CoA dehydrogenase: TM1040_1255.
- Crotonoyl-CoA => (S)-3-Hydroxybutanoyl-CoA. (S)-3-Hydroxybutanoyl-CoA <=> Crotonoyl-CoA + H2O (R03026, EC 4.2.1.17). Catalysed by 3-hydroxyacyl-CoA dehydrogenase / enoyl-CoA hydratase / 3-hydroxybutyryl-CoA epimerase: TM1040_1562.
- (S)-3-Hydroxybutanoyl-CoA => Acetoacetyl-CoA. (S)-3-Hydroxybutanoyl-CoA + NADP+ <=> Acetoacetyl-CoA + NADPH + H+ (R01976, EC 1.1.1.157). Catalysed by 3-hydroxybutyryl-CoA dehydrogenase: TM1040_2424.
- Acetoacetyl-CoA => Acetyl-CoA. 2 Acetyl-CoA <=> CoA + Acetoacetyl-CoA (R00238, EC 2.3.1.16, 2.3.1.9). Catalysed by acetyl-CoA C-acetyltransferase: TM1040_0361, TM1040_0067, TM1040_1561, TM1040_2790, TM1040_3026, TM1040_3272, TM1040_3735.
